# Cardiolipin Biosynthesis CL(16:0/18:1(9Z)/16:0/14:0) (SMP0206183)

Organism: Homo sapiens
Category: Metabolite Pathway / Metabolic

## Description
Cardiolipin (CL) is an important component of the inner mitochondrial membrane where it constitutes about 20% of the total lipid composition. It is essential for the optimal function of numerous enzymes that are involved in mitochondrial energy metabolism (Wikipedia). Cardiolipin biosynthesis occurs mainly in the mitochondria, but there also exists an alternative synthesis route for CDP-diacylglycerol that takes place in the endoplasmic reticulum. This second route may supplement this pathway. All membrane-localized enzymes are coloured dark green in the image. First, dihydroxyacetone phosphate (or glycerone phosphate) from glycolysis is used by the cytosolic enzyme glycerol-3-phosphate dehydrogenase [NAD(+)] to synthesize sn-glycerol 3-phosphate. Second, the mitochondrial outer membrane enzyme glycerol-3-phosphate acyltransferase esterifies an acyl-group to the sn-1 position of sn-glycerol 3-phosphate to form 1-acyl-sn-glycerol 3-phosphate (lysophosphatidic acid or LPA). Third, the enzyme 1-acyl-sn-glycerol-3-phosphate acyltransferase converts LPA into phosphatidic acid (PA or 1,2-diacyl-sn-glycerol 3-phosphate) by esterifying an acyl-group to the sn-2 position of the glycerol backbone. PA is then transferred to the inner mitochondrial membrane to continue cardiolipin synthesis. Fourth, magnesium-dependent phosphatidate cytidylyltransferase catalyzes the conversion of PA into CDP-diacylglycerol. Fifth, CDP-diacylglycerol--glycerol-3-phosphate 3-phosphatidyltransferase synthesizes phosphatidylglycerophosphate (PGP). Sixth, phosphatidylglycerophosphatase and protein-tyrosine phosphatase dephosphorylates PGP to form phosphatidylglycerol (PG). Last, cardiolipin synthase catalyzes the synthesis of cardiolipin by transferring a phosphatidyl group from a second CDP-diacylglycerol to PG. It requires a divalent metal cation cofactor.

## Reactions among these elements
1. Dihydroxyacetone phosphate + NADH => Glycerol 3-phosphate + NAD; catalyst: Glycerol-3-phosphate dehydrogenase [NAD(+)], cytoplasmic (GPD1)
2. LysoPA(16:0/0:0) + Oleoyl-CoA => PA(16:0/18:1(9Z)) + Coenzyme A; catalyst: 1-Acyl-sn-glycerol-3-phosphate acyltransferase epsilon (AGPAT5)
3. Cytidine triphosphate + PA(16:0/18:1(9Z)) => Pyrophosphate + CDP-DG(16:0/18:1(9Z)); catalyst: Phosphatidate cytidylyltransferase 2 (CDS2)
4. CDP-DG(16:0/18:1(9Z)) + Glycerol 3-phosphate => PGP(16:0/18:1(9Z)) + Cytidine monophosphate; catalyst: CDP-diacylglycerol--glycerol-3-phosphate 3-phosphatidyltransferase, mitochondrial (PGS1)

## Proteins
Glycerol-3-phosphate dehydrogenase [NAD(+)], cytoplasmic (GPD1, P21695); 1-Acyl-sn-glycerol-3-phosphate acyltransferase epsilon (AGPAT5, Q9NUQ2); Phosphatidate cytidylyltransferase 2 (CDS2, O95674); CDP-diacylglycerol--glycerol-3-phosphate 3-phosphatidyltransferase, mitochondrial (PGS1, Q32NB8); Phosphatidylglycerophosphatase and protein-tyrosine phosphatase 1 (PTPMT1, Q8WUK0); Cardiolipin synthase (CRLS1, Q9UJA2); Glycerol-3-phosphate acyltransferase

## Genes in the diagram
GPAM

## Metabolites
CDP-DG(16:0/14:0); CDP-DG(16:0/18:1(9Z)); CL(16:0/18:1(9Z)/16:0/14:0); Coenzyme A; Cytidine monophosphate; Cytidine triphosphate; Dihydroxyacetone phosphate; Glycerol 3-phosphate; Hydrogen Ion; LysoPA(16:0/0:0); NAD; NADH; Oleoyl-CoA; PA(16:0/18:1(9Z)); PG(16:0/16:0); PGP(16:0/18:1(9Z)); Phosphate; Pyrophosphate; Water

## References
PMID 16678169, PMID 21173190, PMID 22409430, PMID 16460752, PMID 24549054, PMID 7772607, PMID 14702039, PMID 17974005